Inositol phosphate metabolism in Homo sapiens
Subsystem of Generic genome-scale metabolic model of Homo sapiens (QuantitativeBiology/ai-hackathon-humangem), a genome-scale metabolic model of Homo sapiens. It holds 93 reactions and 99 genes.

- 1-phosphatidyl-1D-myo-inositol-4-phosphate + ATP → 1-phosphatidyl-1D-myo-inositol-3,4-bisphosphate + ADP + H+ in the endoplasmic reticulum. Phosphatidylinositol 4-Phosphate 3-Kinase, Endoplasmic Reticulum (EC 2.7.1.68), encoded by PIK3C2B. PMID 9830063.
- 5-pp-inspP5 + H2O → H+ + myo-inositol-hexakisphosphate + Pi in the nucleus. 5-Diphosphoinositol pentakisphosphate diphosphohydrolase (EC 2.7.4.21), encoded by IP6K2 or PPIP5K2 or IP6K3 or PPIP5K1 or IP6K1.
- 1D-myo-inositol-1,3,4,6-tetrakisphosphate + ATP → 1D-myo-inositol-1,3,4,5,6-pentakisphosphate + ADP + H+ in the nucleus. ATP:1D-myo-inositol-1,3,4,6-tetrakisphosphate 5-phosphotransferase (EC 2.7.1.151), encoded by IPMK.
- 1D-myo-inositol-bisdiphosphate-tetrakisphosphate + 2 H2O → 1D-myo-inositol-1,3,4,5,6-pentakisphosphate + H+ + Pi + PPi in the nucleus. inositol-hexakisphosphate 5-kinase (EC 2.7.4.21), encoded by IP6K2 or PPIP5K2 or IP6K3 or PPIP5K1 or IP6K1.
- H2O + PI pool → 1,2-diacylglycerol-LD-PI pool + H+ + inositol-1-phosphate in the cytosol. phosphoinositide phospholipase C (PI pool) (EC 3.1.4.11), encoded by PLCB4 or PLCH1 or PLCD4 or PLCG1 or PLCB2 or PLCE1 or PLCZ1 or PLCH2 or PLCB3 or PLCD3 or PLCB1 or PLCD1 or PLCG2 or PLCXD2. PMID 11509606, 7356635.
- inositol-1-phosphate → glucose-6-phosphate in the cytosol. inositol-3-phosphate synthase (inositol-1-phosphate) (EC 5.5.1.4), encoded by ISYNA1. PMID 12941308.
- glucose-6-phosphate → 1D-myo-inositol-3-phosphate in the cytosol. 1D-myo-inositol-3-phosphate lyase (isomerizing) (EC 5.5.1.4), encoded by ISYNA1.
- 1D-myo-inositol-3-phosphate + H2O → inositol + Pi in the cytosol. 1D-myo-inositol 3-phosphate phosphohydrolase (EC 3.1.3.25), encoded by IMPA1 or IMPA2.
- inositol + O2 → glucuronate + H+ + H2O in the cytosol. myo-Inositol:oxygen oxidoreductase (EC 1.13.99.1), encoded by MIOX. PMID 15504367, 2226462, 6822903.
- H2O + inositol-1-phosphate → inositol + Pi in the cytosol. 1D-myo-inositol 1-phosphate phosphohydrolase (EC 3.1.3.25), encoded by IMPA1 or IMPA2. PMID 1319157, 2829849, 2906139, 2999094.
- ATP + PI pool → 1-phosphatidyl-1D-myo-inositol-3-phosphate + ADP + H+ in the cytosol. ATP:1-phosphatidyl-1D-myo-inositol 3-phosphotransferase (EC 2.7.1.137), encoded by PIK3C3.
- 1-phosphatidyl-1D-myo-inositol-3-phosphate + H2O → PI pool + Pi in the cytosol. 1-Phosphatidyl-1D-myo-inositol 3-phosphate 3-phosphohydrolase (EC 3.1.3.64), encoded by MTMR12 or MTM1. PMID 7556092.
- ATP + PI pool → 1-phosphatidyl-1D-myo-inositol-4-phosphate + ADP + H+ in the cytosol. ATP:1-Phosphatidyl-1D-myo-inositol 4-phosphotransferase (EC 2.7.1.67), encoded by PI4K2B or PI4KB or PI4K2A or PI4KA. PMID 7556092.
- 1-phosphatidyl-1D-myo-inositol-4-phosphate + H2O → PI pool + Pi in the cytosol. ATP:1-Phosphatidyl-1D-myo-inositol 4-phosphotransferase (EC 3.1.3.-), encoded by MTMR1 or MTMR2 or MTMR8 or TNS2 or NT5DC3 or FIG4 or CTDSPL2 or PTPRQ or MTMR6 or INPPL1 or PMPCA or INPP5F or SACM1L. PMID 7556092.
- ATP + PI pool → 1-phosphatidyl-1D-myo-inositol-5-phosphate + ADP + H+ in the cytosol. 1-phosphatidylinositol-4-phosphate 5-kinase (PI pool) (EC 2.7.1.68), encoded by PIP5K1B or PIP5K1A or PIP5KL1 or PIP5K1C. PMID 9211928, 10231032, 11493657, 10358929.
- 1-phosphatidyl-1D-myo-inositol-5-phosphate + ATP → ADP + H+ + phosphatidylinositol-4,5-bisphosphate in the cytosol. ATP:1-phosphatidyl-1D-myo-inositol-5-phosphate 4-phosphotransferase (EC 2.7.1.149), encoded by PIP4K2A or PIP4K2C or PIP4K2B. PMID 9356448, 7567999, 11756679, 9295334, 7567999, 11756679, 9356448, 7556092.
- H2O + phosphatidylinositol-4,5-bisphosphate → 1-phosphatidyl-1D-myo-inositol-4-phosphate + Pi in the cytosol. Phosphatidyl-myo-inositol-4,5-bisphosphate 4-phosphohydrolase (EC 3.1.3.36), encoded by SYNJ2 or OCRL or INPP5E or SYNJ1 or INPP5B.
- 1-phosphatidyl-1D-myo-inositol-4-phosphate + ATP → 1-phosphatidyl-1D-myo-inositol-3,4-bisphosphate + ADP + H+ in the cytosol. ATP:1-phosphatidyl-1D-myo-inositol-4-phosphate 3-phosphotransferase (EC 2.7.1.154), encoded by (PIK3C2A and PIK3C2B) or PIK3C2G or PIK3R5.
- 1-phosphatidyl-1D-myo-inositol-3,4-bisphosphate + H2O → 1-phosphatidyl-1D-myo-inositol-3-phosphate + Pi in the cytosol. 1-phosphatidyl-1D-myo-inositol-3,4-bisphosphate 4-phosphohydrolase (EC 3.1.3.66), encoded by INPP4A or INPP4B.
- 1-phosphatidyl-1D-myo-inositol-3-phosphate + ATP → 1-phosphatidyl-myo-inositol-3,5-bisphosphate + ADP + H+ in the cytosol. ATP:1-phosphatidyl-1D-myo-inositol-3-phosphate 5-phosphotransferase (EC 2.7.1.150), encoded by PIKFYVE. PMID 9211928, 10231032, 11493657, 10358929.
- 1-phosphatidyl-myo-inositol-3,5-bisphosphate + H2O → 1-phosphatidyl-1D-myo-inositol-3-phosphate + Pi in the cytosol. 1-phosphatidyl-myo-inositol-3,5-bisphosphate hydrolysis (EC 3.1.3.-), encoded by MTMR7 or MTMR1 or MTMR2 or MTMR8 or TNS2 or NT5DC3 or FIG4 or SGPP1 or CTDSPL2 or PTPRQ or MTMR6 or DUSP11 or MTMR14 or INPPL1 or PMPCA or INPP5F or ASB12 or PLPP6 or SACM1L or MDP1.
- 1-phosphatidyl-1D-myo-inositol-3-phosphate + ATP → 1-phosphatidyl-1D-myo-inositol-3,4-bisphosphate + ADP + H+ in the cytosol. 1-phosphatidylinositol-4-phosphate 5-kinase (EC 2.7.1.68), encoded by PIP5K1B or PIP5K1A or PIP5KL1 or PIP5K1C.
- 1-phosphatidyl-1D-myo-inositol-3,4-bisphosphate + H2O → 1-phosphatidyl-1D-myo-inositol-4-phosphate + Pi in the cytosol. 1-Phosphatidyl-1D-myo-inositol 3,4-bisphosphate 3-phosphohydrolase (EC 3.1.3.67), encoded by TPTE2 or PTEN.
- 1-phosphatidyl-1D-myo-inositol-4-phosphate + ATP → ADP + H+ + phosphatidylinositol-4,5-bisphosphate in the cytosol. ATP:1-phosphatidyl-1D-myo-inositol-4-phosphate 5-phosphotransferase (EC 2.7.1.68), encoded by PIP5K1B or PIP5K1A or PIP5KL1 or PIP5K1C.
- H2O + phosphatidylinositol-4,5-bisphosphate → 1-phosphatidyl-1D-myo-inositol-5-phosphate + Pi in the cytosol. 1-phosphatidyl-1D-myo-inositol-4,5-bisphosphate 4-phosphohydrolase (EC 3.1.3.78), encoded by PIP4P2 or PIP4P1.
- 1-phosphatidyl-1D-myo-inositol-5-phosphate + H2O → PI pool + Pi in the cytosol. phosphatidylinositol-3,4,5-trisphosphate 3-phosphatase (EC 3.1.3.67), encoded by TPTE2 or PTEN. PMID 7556092, 9367831.
- 1-phosphatidyl-1D-myo-inositol-5-phosphate + ATP → 1-phosphatidyl-myo-inositol-3,5-bisphosphate + ADP + H+ in the cytosol. phosphatidylinositol 3-kinase (1-phosphatidyl-1D-myo-inositol-5-phosphate) (EC 2.7.1.137), encoded by PIK3C3. PMID 9211928, 9043658, 11493657, 10358929.
- 1-phosphatidyl-1D-myo-inositol-5-phosphate + ATP → ADP + H+ + phosphatidylinositol-3,5-bisphosphate in the cytosol. phosphatidylinositol 3-kinase (1-phosphatidyl-1D-myo-inositol-5-phosphate) (EC 2.7.1.137), encoded by PIK3C3.
- H2O + phosphatidylinositol-3,5-bisphosphate → 1-phosphatidyl-1D-myo-inositol-5-phosphate + Pi in the cytosol. phosphatidylinositol-3,5-bisphosphate hydrolysis (EC 3.1.3.-), encoded by MTMR7 or PHPT1 or MTMR1 or MTMR2 or MTMR8 or TNS2 or NT5DC3 or FIG4 or NT5C or CTDSPL2 or PTPRQ or MTMR6 or MTMR14 or INPPL1 or PMPCA or INPP5F or NT5M or PLPP6 or SACM1L or MDP1. PMID 7556092.
- ATP + phosphatidylinositol-3,5-bisphosphate → ADP + H+ + phosphatidylinositol-3,4,5-trisphosphate in the cytosol. 1-phosphatidylinositol-4-phosphate 5-kinase (EC 2.7.1.68), encoded by PIP5K1A or PIP5KL1 or PIP5K1C. PMID 9211928, 10231032, 11493657, 10358929.
- H2O + phosphatidylinositol-3,4,5-trisphosphate → phosphatidylinositol-4,5-bisphosphate + Pi in the cytosol. Phosphatidylinositol-3,4,5-trisphosphate 3-phosphohydrolase (EC 3.1.3.67), encoded by TPTE2 or PTEN.
- ATP + phosphatidylinositol-4,5-bisphosphate → ADP + H+ + phosphatidylinositol-3,4,5-trisphosphate in the cytosol. ATP:1-phosphatidyl-1D-myo-inositol-4,5-bisphosphate 3-phosphotransferase (EC 2.7.1.153), encoded by (PIK3CA and PIK3R1) or PIK3CB or PIK3R2 or PIK3CG or PIK3R3 or PIK3R5 or PIK3CD.
- H2O + phosphatidylinositol-3,4,5-trisphosphate → 1-phosphatidyl-1D-myo-inositol-3,4-bisphosphate + Pi in the cytosol. 1-phosphatidyl-1D-myo-inositol-3,4,5-trisphosphate 5-phosphohydrolase (EC 3.1.3.-), encoded by MTMR7 or MTMR2 or MTMR8 or TNS2 or NT5DC3 or FIG4 or CTDSPL2 or PTPRQ or MTMR6 or INPPL1 or INPP5F or ASB12 or PLPP6 or SACM1L or MDP1. PMID 7556092.
- 1-phosphatidyl-1D-myo-inositol-3,4-bisphosphate + ATP → ADP + H+ + phosphatidylinositol-3,4,5-trisphosphate in the cytosol. 1-phosphatidylinositol-4-phosphate 5-kinase (EC 2.7.1.68), encoded by PIP5K1B or PIP5K1A or PIP5KL1 or PIP5K1C. PMID 9211928, 10231032, 11493657, 10358929.
- H2O + phosphatidylinositol-3,4,5-trisphosphate → phosphatidylinositol-3,5-bisphosphate + Pi in the cytosol. phosphatidylinositol-3,4,5-trisphosphate 3-phosphatase (EC 3.1.3.67), encoded by TPTE2 or PTEN. PMID 7556092.
- H2O + phosphatidylinositol-4,5-bisphosphate → 1,2-diacylglycerol-LD-PI pool + D-myo-inositol-1,4,5-trisphosphate + H+ in the cytosol. 1-Phosphatidyl-1D-myo-inositol-4,5-bisphosphate inositoltrisphosphohydrolase (EC 3.1.4.11), encoded by PLCB4 or PLCH1 or PLCD4 or PLCG1 or PLCB2 or PLCE1 or PLCZ1 or PLCH2 or PLCB3 or PLCD3 or PLCB1 or PLCD1 or PLCG2 or PLCXD2.
- D-myo-inositol-1,4,5-trisphosphate + H2O → 1D-myo-inositol-1,4-bisphosphate + Pi in the cytosol. D-myo-Inositol-1,4,5-trisphosphate 5-phosphohydrolase (EC 3.1.3.56), encoded by INPP5A or INPP5K or INPP5J.
- 1D-myo-inositol-1,4-bisphosphate + H2O → 1D-myo-inositol-4-phosphate + Pi in the cytosol. D-myo-Inositol-1,4-bisphosphate 1-phosphohydrolase (EC 3.1.3.57), encoded by INPP1.
- 1D-myo-inositol-4-phosphate + H2O → inositol + Pi in the cytosol. 1D-myo-inositol 4-phosphate phosphohydrolase (EC 3.1.3.25), encoded by IMPA1 or IMPA2.
- 1D-myo-inositol-1,4-bisphosphate + H2O → inositol-1-phosphate + Pi in the cytosol. 1D-myo-inositol-1,4-bisphosphate hydrolysis, no gene assigned.
- ATP + D-myo-inositol-1,4,5-trisphosphate → 1D-myo-inositol-1,3,4,5-tetrakisphosphate + ADP + H+ in the cytosol. ATP:1D-myo-inositol-1,4,5-trisphosphate 3-phosphotransferase (EC 2.7.1.127), encoded by ITPKC or ITPKA or ITPKB.
- 1D-myo-inositol-1,3,4,5-tetrakisphosphate + H2O → D-myo-inositol-1,4,5-trisphosphate + Pi in the cytosol. D-myo-Inositol 1,3,4,5-tetrakisphosphate 3-phosphohydrolase (EC 3.1.3.62), encoded by MINPP1.
- ATP + D-myo-inositol-1,4,5-trisphosphate → 1D-myo-inositol-1,4,5,6-tetrakisphosphate + ADP + H+ in the cytosol. ATP:1D-myo-inositol-1,4,5-trisphosphate 6-phosphotransferase (EC 2.7.1.151), encoded by IPMK.
- 1D-myo-inositol-1,4,5,6-tetrakisphosphate + ATP → 1D-myo-inositol-1,3,4,5,6-pentakisphosphate + ADP + H+ in the cytosol. ATP:1D-myo-inositol-1,4,5,6-tetrakisphosphate 3-phosphotransferase (EC 2.7.1.151), encoded by IPMK.
- 1D-myo-inositol-1,3,4,5,6-pentakisphosphate + ADP + H+ ⇌ 1D-myo-inositol-3,4,5,6-tetrakisphosphate + ATP in the cytosol. ATP:1D-myo-inositol-3,4,5,6-tetrakisphosphate 1-phosphotransferase (EC 2.7.1.134), encoded by ITPK1.
- 1D-myo-inositol-1,3,4,5,6-pentakisphosphate + ATP → ADP + H+ + myo-inositol-hexakisphosphate in the cytosol. ATP:1D-myo-inositol 1,3,4,5,6-pentakisphosphate 2-phosphotransferase (EC 2.7.1.158), encoded by IPPK.
- ATP + myo-inositol-hexakisphosphate → 5-pp-inspP5 + ADP in the cytosol. ATP:1D-myo-inositol-hexakisphosphate 5-phosphotransferase (EC 2.7.4.21), encoded by IP6K2 or PPIP5K2 or IP6K3 or PPIP5K1 or IP6K1.
- 5-pp-inspP5 + H2O → H+ + myo-inositol-hexakisphosphate + Pi in the cytosol. 5-Diphosphoinositol pentakisphosphate diphosphohydrolase (EC 3.6.1.52), encoded by NUDT10 or NUDT4 or NUDT11 or NUDT3.
- 5-pp-inspP5 + ATP → 1D-myo-inositol-bisdiphosphate-tetrakisphosphate + ADP in the cytosol. ATP:1D-myo-inositol-5-diphosphate-pentakisphosphate phosphotransferase (EC 2.7.4.24), encoded by PPIP5K2 or PPIP5K1.
- 1D-myo-inositol-bisdiphosphate-tetrakisphosphate + 2 H2O → 1D-myo-inositol-1,3,4,5,6-pentakisphosphate + H+ + Pi + PPi in the cytosol. inositol-hexakisphosphate 5-kinase (EC 2.7.4.21), encoded by IP6K2 or PPIP5K2 or IP6K3 or PPIP5K1 or IP6K1.
- 1D-myo-inositol-1,3,4,5,6-pentakisphosphate + H2O → 1D-myo-inositol-1,4,5,6-tetrakisphosphate + Pi in the cytosol. inositol polyphosphate multikinase (1D-myo-inositol-1,3,4,5,6-pentakisphosphate) (EC 2.7.1.-), encoded by IPMK.
- 1D-myo-inositol-1,4,5,6-tetrakisphosphate + H2O → D-myo-inositol-1,4,5-trisphosphate + Pi in the cytosol. 1D-myo-inositol-1,4,5,6-tetrakisphosphate hydrolysis, no gene assigned.
- 1D-myo-inositol-1,3,4,5-tetrakisphosphate + H2O → 1D-myo-inositol-1,3,4-trisphosphate + Pi in the cytosol. D-myo-Inositol 1,3,4,5-tetrakisphosphate 5-phosphohydrolase (EC 3.1.3.56, 3.1.3.86), encoded by INPP5A or INPP5K or INPP5D or INPP5J.
- 1D-myo-inositol-1,3,4-trisphosphate + ATP → 1D-myo-inositol-1,3,4,5-tetrakisphosphate + ADP + H+ in the cytosol. ATP:1D-myo-inositol-1,3,4-trisphosphate 5-phosphotransferase (EC 2.7.1.159), encoded by ITPK1.
- 1D-myo-inositol-1,3,4-trisphosphate + ATP → 1D-myo-inositol-1,3,4,6-tetrakisphosphate + ADP + H+ in the cytosol. ATP:1D-myo-inositol-1,3,4-trisphosphate 6-phosphotransferase (EC 2.7.1.159), encoded by ITPK1.
- 1D-myo-inositol-1,3,4,6-tetrakisphosphate + ATP → 1D-myo-inositol-1,3,4,5,6-pentakisphosphate + ADP + H+ in the cytosol. ATP:1D-myo-inositol-1,3,4,6-tetrakisphosphate 5-phosphotransferase (EC 2.7.1.140), encoded by IPMK.
- 1D-myo-inositol-1,3,4-trisphosphate + H2O → 1D-myo-inositol-3,4-bisphosphate + Pi in the cytosol. D-myo-Inositol 1,3,4-trisphosphate 1-phosphohydrolase (EC 3.1.3.57), encoded by INPP1.
- 1D-myo-inositol-3,4-bisphosphate + H2O → 1D-myo-inositol-3-phosphate + Pi in the cytosol. D-myo-Inositol-3,4-bisphosphate 4-phosphohydrolase (EC 3.1.3.66), encoded by INPP4A or INPP4B.
- 1D-myo-inositol-1,3,4-trisphosphate + H2O → inositol-1,3-bisphosphate + Pi in the cytosol. 1D-myo-inositol-1,3,4-trisphosphate hydrolysis, no gene assigned.
- H2O + inositol-1,3-bisphosphate → inositol-1-phosphate + Pi in the cytosol. D-myo-Inositol-1,3-bisphosphate 3-phosphohydrolase (EC 3.1.3.64), encoded by MTM1.
- 1-phosphatidyl-1D-myo-inositol-4-phosphate + H2O → 1,2-diacylglycerol-LD-PI pool + 1D-myo-inositol-1,4-bisphosphate + H+ in the cytosol. phosphoinositide phospholipase C (1-phosphatidyl-1D-myo-inositol-4-phosphate) (EC 3.1.4.11), encoded by PLCB4 or PLCH1 or PLCD4 or PLCG1 or PLCB2 or PLCE1 or PLCZ1 or PLCH2 or PLCB3 or PLCD3 or PLCB1 or PLCD1 or PLCG2 or PLCXD2.
- 1-phosphatidyl-1D-myo-inositol-3-phosphate + ATP → ADP + H+ + phosphatidylinositol-3,5-bisphosphate in the cytosol. 1-phosphatidylinositol-4-phosphate 5-kinase (EC 2.7.1.68), encoded by PIP5K1B or PIP5K1A or PIP5KL1 or PIP5K1C.
- ATP + PI pool → 1-phosphatidyl-1D-myo-inositol-5-phosphate + ADP + H+ in the Golgi apparatus. 1-phosphatidylinositol-4-phosphate 5-kinase (PI pool) (EC 2.7.1.68), encoded by PIP5K1B or PIP5K1A or PIP5KL1 or PIP5K1C. PMID 9211928, 10231032, 11493657, 10358929.
- 1-phosphatidyl-1D-myo-inositol-5-phosphate + H2O → PI pool + Pi in the Golgi apparatus. phosphatidylinositol-3,4,5-trisphosphate 3-phosphatase (EC 3.1.3.67), encoded by TPTE2 or PTEN. PMID 7556092, 9367831.
- 1-phosphatidyl-1D-myo-inositol-5-phosphate + ATP → 1-phosphatidyl-myo-inositol-3,5-bisphosphate + ADP + H+ in the Golgi apparatus. phosphatidylinositol 3-kinase (1-phosphatidyl-1D-myo-inositol-5-phosphate) (EC 2.7.1.137), encoded by PIK3C3. PMID 9211928, 9043658, 11493657, 10358929.
- ATP + PI pool → 1-phosphatidyl-1D-myo-inositol-5-phosphate + ADP + H+ in the endoplasmic reticulum. 1-phosphatidylinositol-4-phosphate 5-kinase (PI pool) (EC 2.7.1.68), encoded by PIP5K1B or PIP5K1A or PIP5KL1 or PIP5K1C. PMID 9211928, 10231032, 11493657, 10358929.
- 1-phosphatidyl-1D-myo-inositol-5-phosphate + H2O → PI pool + Pi in the endoplasmic reticulum. phosphatidylinositol-3,4,5-trisphosphate 3-phosphatase (EC 3.1.3.67), encoded by TPTE2 or PTEN. PMID 7556092, 9367831.
- ATP + PI pool → 1-phosphatidyl-1D-myo-inositol-3-phosphate + ADP + H+ in the endoplasmic reticulum. ATP:1-phosphatidyl-1D-myo-inositol 3-phosphotransferase (EC 2.7.1.154), encoded by (PIK3C2A and PIK3C2B) or PIK3C2G.
- 1-phosphatidyl-1D-myo-inositol-5-phosphate + ATP → 1-phosphatidyl-myo-inositol-3,5-bisphosphate + ADP + H+ in the endoplasmic reticulum. phosphatidylinositol 3-kinase (1-phosphatidyl-1D-myo-inositol-5-phosphate) (EC 2.7.1.137), encoded by PIK3C3. PMID 9211928, 9043658, 11493657, 10358929.
- 1-phosphatidyl-1D-myo-inositol-5-phosphate + ATP → ADP + H+ + phosphatidylinositol-3,5-bisphosphate in the endoplasmic reticulum. phosphatidylinositol-4-phosphate 3-kinase (EC 2.7.1.154), encoded by (PIK3C2A and PIK3C2B) or PIK3C2G.
- 1D-myo-inositol-1,3,4,5-tetrakisphosphate + ATP → 1D-myo-inositol-1,3,4,5,6-pentakisphosphate + ADP + H+ in the nucleus. inositol polyphosphate multikinase (1D-myo-inositol-1,3,4,5-tetrakisphosphate) (EC 2.7.1.151), encoded by IPMK.
- 1D-myo-inositol-1,4,5,6-tetrakisphosphate + ATP → 1D-myo-inositol-1,3,4,5,6-pentakisphosphate + ADP + H+ in the nucleus. ATP:1D-myo-inositol-1,4,5,6-tetrakisphosphate 3-phosphotransferase (EC 2.7.1.151), encoded by IPMK.
- ATP + D-myo-inositol-1,4,5-trisphosphate → 1D-myo-inositol-1,4,5,6-tetrakisphosphate + ADP + H+ in the nucleus. ATP:1D-myo-inositol-1,4,5-trisphosphate 6-phosphotransferase (EC 2.7.1.151), encoded by IPMK.
- ATP + D-myo-inositol-1,4,5-trisphosphate → 1D-myo-inositol-1,3,4,5-tetrakisphosphate + ADP + H+ in the nucleus. ATP:1D-myo-inositol-1,4,5-trisphosphate 3-phosphotransferase (EC 2.7.1.151), encoded by IPMK.
- H2O + phosphatidylinositol-3,4,5-trisphosphate → phosphatidylinositol-4,5-bisphosphate + Pi in the nucleus. Phosphatidylinositol-3,4,5-trisphosphate 3-phosphohydrolase (EC 3.1.3.67), encoded by PTEN.
- ATP + phosphatidylinositol-4,5-bisphosphate → ADP + H+ + phosphatidylinositol-3,4,5-trisphosphate in the nucleus. ATP:1-phosphatidyl-1D-myo-inositol-4,5-bisphosphate 3-phosphotransferase (EC 2.7.1.153), encoded by PIK3CB or PIK3CG or PIK3CA or PIK3CD.
- H2O + phosphatidylinositol-3,4,5-trisphosphate → 1-phosphatidyl-1D-myo-inositol-3,4-bisphosphate + Pi in the nucleus. 1-phosphatidyl-1D-myo-inositol-3,4,5-trisphosphate 5-phosphohydrolase (EC 3.1.3.36, 3.1.3.86), encoded by INPPL1 or INPP5D.
- 1-phosphatidyl-1D-myo-inositol-3,4-bisphosphate + H2O → 1-phosphatidyl-1D-myo-inositol-4-phosphate + Pi in the nucleus. 1-Phosphatidyl-1D-myo-inositol 3,4-bisphosphate 3-phosphohydrolase (EC 3.1.3.64), encoded by MTM1.
- 1-phosphatidyl-1D-myo-inositol-4-phosphate + ATP → 1-phosphatidyl-1D-myo-inositol-3,4-bisphosphate + ADP + H+ in the nucleus. ATP:1-phosphatidyl-1D-myo-inositol-4-phosphate 3-phosphotransferase (EC 2.7.1.154), encoded by (PIK3C2A and PIK3C2B) or PIK3C2G.
- 1-phosphatidyl-1D-myo-inositol-3,4-bisphosphate + H2O → 1-phosphatidyl-1D-myo-inositol-3-phosphate + Pi in the nucleus. 1-phosphatidyl-1D-myo-inositol-3,4-bisphosphate 4-phosphohydrolase (EC 3.1.3.66), encoded by INPP4A or INPP4B.
- 1-phosphatidyl-1D-myo-inositol-3-phosphate + H2O → PI pool + Pi in the nucleus. 1-Phosphatidyl-1D-myo-inositol 3-phosphate 3-phosphohydrolase (EC 3.1.3.64, 3.1.3.67), encoded by MTM1.
- ATP + PI pool → 1-phosphatidyl-1D-myo-inositol-3-phosphate + ADP + H+ in the nucleus. ATP:1-phosphatidyl-1D-myo-inositol 3-phosphotransferase (EC 2.7.1.137), encoded by PIK3C3.
- 1-phosphatidyl-1D-myo-inositol-3-phosphate + ATP → 1-phosphatidyl-1D-myo-inositol-3,4-bisphosphate + ADP + H+ in the nucleus. 1-phosphatidyl-1D-myo-inositol-3-phosphate phosphorylation (EC 2.7.1.68), encoded by PIP5K1B or PIP5K1A or PIP5KL1 or PIP5K1C.
- 1-phosphatidyl-1D-myo-inositol-3,4-bisphosphate + ATP → ADP + H+ + phosphatidylinositol-3,4,5-trisphosphate in the nucleus. 1-phosphatidyl-1D-myo-inositol-3,4-bisphosphate phosphorylation (EC 2.7.1.68), encoded by PIP5K1B or PIP5K1A or PIP5KL1.
- ATP + PI pool → 1-phosphatidyl-1D-myo-inositol-4-phosphate + ADP + H+ in the nucleus. ATP:1-Phosphatidyl-1D-myo-inositol 4-phosphotransferase (EC 2.7.1.67), encoded by PI4K2B or PI4KB or PI4K2A or PI4KA.
- 1-phosphatidyl-1D-myo-inositol-4-phosphate + H2O → PI pool + Pi in the nucleus. ATP:1-Phosphatidyl-1D-myo-inositol 4-phosphotransferase, no gene assigned.
- ATP + PI pool → 1-phosphatidyl-1D-myo-inositol-5-phosphate + ADP + H+ in the nucleus. PI pool phosphorylation (EC 2.7.1.68), encoded by PIP5K1B or PIP5K1A or PIP5KL1 or PIP5K1C.
- 1-phosphatidyl-1D-myo-inositol-5-phosphate + ATP → ADP + H+ + phosphatidylinositol-4,5-bisphosphate in the nucleus. ATP:1-phosphatidyl-1D-myo-inositol-5-phosphate 4-phosphotransferase (EC 2.7.1.149), encoded by PIP4K2A or PIP4K2C or PIP4K2B.
- H2O + phosphatidylinositol-4,5-bisphosphate → 1-phosphatidyl-1D-myo-inositol-4-phosphate + Pi in the nucleus. Phosphatidyl-myo-inositol-4,5-bisphosphate 4-phosphohydrolase (EC 3.1.3.36), encoded by SYNJ2 or OCRL or INPP5E or SYNJ1 or INPP5B.
- 1-phosphatidyl-1D-myo-inositol-4-phosphate + ATP → ADP + H+ + phosphatidylinositol-4,5-bisphosphate in the nucleus. ATP:1-phosphatidyl-1D-myo-inositol-4-phosphate 5-phosphotransferase (EC 2.7.1.68), encoded by PIP5K1B or PIP5K1A or PIP5KL1 or PIP5K1C.
- H2O + phosphatidylinositol-4,5-bisphosphate → 1,2-diacylglycerol-LD-PI pool + D-myo-inositol-1,4,5-trisphosphate + H+ in the nucleus. 1-Phosphatidyl-1D-myo-inositol-4,5-bisphosphate inositoltrisphosphohydrolase (EC 3.1.4.11), encoded by PLCB4 or PLCD4 or PLCG1 or PLCB2 or PLCE1 or PLCZ1 or PLCB3 or PLCD3 or PLCB1 or PLCD1 or PLCG2.
- 1-phosphatidyl-1D-myo-inositol-4-phosphate + H2O → 1,2-diacylglycerol-LD-PI pool + 1D-myo-inositol-1,4-bisphosphate + H+ in the nucleus. phospholipase C beta (1-phosphatidyl-1D-myo-inositol-4-phosphate) (EC 3.1.4.11), encoded by PLCB1.
- H2O + PI pool → 1,2-diacylglycerol-LD-PI pool + H+ + inositol-1-phosphate in the nucleus. phospholipase C beta (PI pool) (EC 3.1.4.11), encoded by PLCB1.

Genes: PLCB4, PLCH1, PLCD4, PLCG1, PLCB2, PLCE1, PLCZ1, PLCH2, PLCB3, PLCD3, PLCB1, PLCD1, PLCG2, PLCXD2, PIK3C2B, ISYNA1, MIOX, IMPA1, IMPA2, PIK3C3, MTMR12, MTM1, PIKFYVE, MTMR7, MTMR1, MTMR2, MTMR8, TNS2, NT5DC3, FIG4, SGPP1, CTDSPL2, PTPRQ, MTMR6, DUSP11, MTMR14, INPPL1, PMPCA, INPP5F, ASB12, PLPP6, SACM1L, MDP1, PI4K2B, PI4KB, PI4K2A, PI4KA, PIK3C2A, PIK3C2G, PIK3R5, INPP4A, INPP4B, TPTE2, PTEN, PIP5K1B, PIP5K1A, PIP5KL1, PIP5K1C, SYNJ2, OCRL, INPP5E, SYNJ1, INPP5B, PIP4P2, PIP4P1, PIP4K2A, PIP4K2C, PIP4K2B, PIK3CA, PIK3R1, PIK3CB, PIK3R2, PIK3CG, PIK3R3, PIK3CD, INPP5A, INPP5K, INPP5J, INPP1, ITPKC, ITPKA, ITPKB, MINPP1, INPP5D, ITPK1, IPMK, IPPK, PHPT1, NT5C, NT5M, IP6K2, PPIP5K2, IP6K3, PPIP5K1, IP6K1, NUDT10, NUDT4, NUDT11, NUDT3